One subsystem of 38347.3 (emmamglass/PATHGENN), a genome-scale metabolic model of Leptospira interrogans serovar Hardjo-prajitno: 3 reactions and 3 genes.
The model file names no subsystems; reactions are grouped by the subsystem or pathway that their identifiers have in BiGG, VMH, KEGG or MetaCyc, so a group may be only a fragment of its pathway.
The model names genes by KEGG entries, such as lic:LIC_12516. These are probably homologs, not this organism's own genes.

- ATP + CoA + Acetoacetate => PPi + AMP + H+ + Acetoacetyl-CoA in the cytosol. Acetoacetate:CoA ligase (AMP-forming) (EC 6.2.1.16), encoded by lic:LIC_12516.
- 4-Oxobutanoate + NADPH + H+ <=> NADP + 4-Hydroxybutanoate in the cytosol. 4-hydroxybutanoate:NADP+ oxidoreductase (EC 1.1.1.-, 1.1.1.co, 1.2.1.16), encoded by tuz:TUZN_0945.
- 4-Hydroxybutanoate + Acetyl-CoA <=> 4-Hydroxybutyryl-CoA + Acetate in the cytosol. RXN-8889 (EC 2.8.3.-), encoded by tfr:BR63_10070.

Subsystem: Butanoate metabolism